A KEGG organism pathway
Organism: Staphylococcus aureus subsp. aureus JH1 (MRSA/VSSA) (Prokaryotes > Bacteria > Bacilli > Staphylococcus)
The steps and any description are KEGG's general ones. This genome's genes are matched to them by orthology.

Reactions
L-Tyrosine => L-Tyrosyl-tRNA(Tyr). ATP + L-Tyrosine + tRNA(Tyr) <=> AMP + Diphosphate + L-Tyrosyl-tRNA(Tyr) (R02918, EC 6.1.1.1). Catalysed by tyrosyl-tRNA synthetase: SaurJH1_1819.
L-Alanine => L-Alanyl-tRNA. ATP + L-Alanine + tRNA(Ala) <=> AMP + Diphosphate + L-Alanyl-tRNA (R03038, EC 6.1.1.7). Catalysed by alanyl-tRNA synthetase: SaurJH1_1709.
L-Arginine => L-Arginyl-tRNA(Arg). ATP + L-Arginine + tRNA(Arg) <=> AMP + Diphosphate + L-Arginyl-tRNA(Arg) (R03646, EC 6.1.1.19). Catalysed by arginyl-tRNA synthetase: SaurJH1_0645.
L-Asparagine => L-Asparaginyl-tRNA(Asn). ATP + L-Asparagine + tRNA(Asn) <=> AMP + Diphosphate + L-Asparaginyl-tRNA(Asn) (R03648, EC 6.1.1.22). Catalysed by asparaginyl-tRNA synthetase: SaurJH1_1542.
L-Asparaginyl-tRNA(Asn) => L-Aspartyl-tRNA(Asn). L-Asparaginyl-tRNA(Asn) + L-Glutamate + Orthophosphate + ADP <=> L-Aspartyl-tRNA(Asn) + L-Glutamine + ATP + H2O (R04212, EC 6.3.5.6). Catalysed by aspartyl-tRNA(Asn)/glutamyl-tRNA(Gln) amidotransferase subunit A: SaurJH1_1989; aspartyl-tRNA(Asn)/glutamyl-tRNA(Gln) amidotransferase subunit B: SaurJH1_1988; aspartyl-tRNA(Asn)/glutamyl-tRNA(Gln) amidotransferase subunit C: SaurJH1_1990.
L-Cysteine => L-Cysteinyl-tRNA(Cys). ATP + L-Cysteine + tRNA(Cys) <=> AMP + Diphosphate + L-Cysteinyl-tRNA(Cys) (R03650, EC 6.1.1.16). Catalysed by cysteinyl-tRNA synthetase: SaurJH1_0566.
L-Glutamate => L-Glutamyl-tRNA(Gln). ATP + L-Glutamate + tRNA(Gln) <=> AMP + Diphosphate + L-Glutamyl-tRNA(Gln) (R03651, EC 6.1.1.24). Catalysed by nondiscriminating glutamyl-tRNA synthetase: SaurJH1_0564.
Glutaminyl-tRNA => L-Glutamyl-tRNA(Gln). Glutaminyl-tRNA + L-Glutamate + Orthophosphate + ADP <=> L-Glutamyl-tRNA(Gln) + L-Glutamine + ATP + H2O (R03905, EC 6.3.5.7). Catalysed by aspartyl-tRNA(Asn)/glutamyl-tRNA(Gln) amidotransferase subunit A: SaurJH1_1989; aspartyl-tRNA(Asn)/glutamyl-tRNA(Gln) amidotransferase subunit B: SaurJH1_1988; aspartyl-tRNA(Asn)/glutamyl-tRNA(Gln) amidotransferase subunit C: SaurJH1_1990.
Glycine => Glycyl-tRNA(Gly). ATP + Glycine + tRNA(Gly) <=> AMP + Diphosphate + Glycyl-tRNA(Gly) (R03654, EC 6.1.1.14). Catalysed by glycyl-tRNA synthetase: SaurJH1_1657.
L-Histidine => L-Histidyl-tRNA(His). ATP + L-Histidine + tRNA(His) <=> AMP + Diphosphate + L-Histidyl-tRNA(His) (R03655, EC 6.1.1.21). Catalysed by histidyl-tRNA synthetase: SaurJH1_1721.
L-Isoleucine => L-Isoleucyl-tRNA(Ile). ATP + L-Isoleucine + tRNA(Ile) <=> AMP + Diphosphate + L-Isoleucyl-tRNA(Ile) (R03656, EC 6.1.1.5). Catalysed by isoleucyl-tRNA synthetase: SaurJH1_1277.
L-Leucine => L-Leucyl-tRNA. ATP + L-Leucine + tRNA(Leu) <=> AMP + Diphosphate + L-Leucyl-tRNA (R03657, EC 6.1.1.4). Catalysed by leucyl-tRNA synthetase: SaurJH1_1848.
L-Lysine => L-Lysyl-tRNA. ATP + L-Lysine + tRNA(Lys) <=> AMP + Diphosphate + L-Lysyl-tRNA (R03658, EC 6.1.1.6). Catalysed by lysyl-tRNA synthetase, class II: SaurJH1_0553.
L-Methionine => L-Methionyl-tRNA. ATP + L-Methionine + tRNA(Met) <=> AMP + Diphosphate + L-Methionyl-tRNA (R03659, EC 6.1.1.10). Catalysed by methionyl-tRNA synthetase: SaurJH1_0524.
L-Methionyl-tRNA + 10-Formyltetrahydrofolate <=> Tetrahydrofolate + N-Formylmethionyl-tRNA (R03940, EC 2.1.2.9). Catalysed by methionyl-tRNA formyltransferase: SaurJH1_1300.
L-Phenylalanine => L-Phenylalanyl-tRNA(Phe). ATP + L-Phenylalanine + tRNA(Phe) <=> AMP + Diphosphate + L-Phenylalanyl-tRNA(Phe) (R03660, EC 6.1.1.20). Catalysed by phenylalanyl-tRNA synthetase alpha chain: SaurJH1_1219; phenylalanyl-tRNA synthetase beta chain: SaurJH1_1220.
L-Proline => L-Prolyl-tRNA(Pro). ATP + L-Proline + tRNA(Pro) <=> AMP + Diphosphate + L-Prolyl-tRNA(Pro) (R03661, EC 6.1.1.15). Catalysed by prolyl-tRNA synthetase: SaurJH1_1349.
L-Serine => L-Seryl-tRNA(Ser). ATP + L-Serine + tRNA(Ser) <=> AMP + Diphosphate + L-Seryl-tRNA(Ser) (R03662, EC 6.1.1.11). Catalysed by seryl-tRNA synthetase: SaurJH1_0009.
L-Threonine => L-Threonyl-tRNA(Thr). ATP + L-Threonine + tRNA(Thr) <=> AMP + Diphosphate + L-Threonyl-tRNA(Thr) (R03663, EC 6.1.1.3). Catalysed by threonyl-tRNA synthetase: SaurJH1_1774.
L-Tryptophan => L-Tryptophanyl-tRNA(Trp). ATP + L-Tryptophan + tRNA(Trp) <=> AMP + Diphosphate + L-Tryptophanyl-tRNA(Trp) (R03664, EC 6.1.1.2). Catalysed by tryptophanyl-tRNA synthetase: SaurJH1_1014.
L-Valine => L-Valyl-tRNA(Val). ATP + L-Valine + tRNA(Val) <=> AMP + Diphosphate + L-Valyl-tRNA(Val) (R03665, EC 6.1.1.9). Catalysed by valyl-tRNA synthetase: SaurJH1_1755.
L-Aspartate => L-Aspartyl-tRNA(Asp). tRNA(Asp) + L-Aspartate + ATP <=> L-Aspartyl-tRNA(Asp) + Diphosphate + AMP (R05577, EC 6.1.1.12). Catalysed by aspartyl-tRNA synthetase: SaurJH1_1720.
L-Glutamate => L-Glutamyl-tRNA(Glu). tRNA(Glu) + L-Glutamate + ATP <=> L-Glutamyl-tRNA(Glu) + Diphosphate + AMP (R05578, EC 6.1.1.24). Catalysed by nondiscriminating glutamyl-tRNA synthetase: SaurJH1_0564.
L-Serine => L-Seryl-tRNA(Sec). ATP + L-Serine + tRNA(Sec) <=> AMP + Diphosphate + L-Seryl-tRNA(Sec) (R08218, EC 6.1.1.11). Catalysed by seryl-tRNA synthetase: SaurJH1_0009.

Other genes on the map
SaurJH1_R0016: tRNA-Ala [K14218]
SaurJH1_R0054: tRNA-Ala [K14218]
SaurJH1_R0065: tRNA-Ala [K14218]
SaurJH1_R0028: tRNA-Arg [K14219]
SaurJH1_R0024: tRNA-Arg [K14219]
SaurJH1_R0014: tRNA-Arg [K14219]
SaurJH1_R0056: tRNA-Arg [K14219]
SaurJH1_R0027: tRNA-Asn [K14220]
SaurJH1_R0078: tRNA-Asn [K14220]
SaurJH1_R0031: tRNA-Asn [K14220]
SaurJH1_R0035: tRNA-Asp [K14221]
SaurJH1_R0047: tRNA-Asp [K14221]
SaurJH1_R0050: tRNA-Asp [K14221]
SaurJH1_R0002: tRNA-Asp [K14221]
SaurJH1_R0040: tRNA-Cys [K14222]
SaurJH1_R0074: tRNA-Gln [K14223]
SaurJH1_R0041: tRNA-Gln [K14223]
SaurJH1_R0001: tRNA-Glu [K14224]
SaurJH1_R0077: tRNA-Glu [K14224]
SaurJH1_R0030: tRNA-Glu [K14224]
SaurJH1_R0012: tRNA-Gly [K14225]
SaurJH1_R0058: tRNA-Gly [K14225]
SaurJH1_R0038: pseudogene [K14225]
SaurJH1_R0039: tRNA-Gly [K14225]
SaurJH1_R0032: tRNA-Gly [K14225]
SaurJH1_R0071: tRNA-Gly [K14225]
SaurJH1_R0033: tRNA-His [K14226]
SaurJH1_R0042: tRNA-His [K14226]
SaurJH1_R0018: tRNA-Ile [K14227]
SaurJH1_R0066: tRNA-Ile [K14227]
SaurJH1_R0037: tRNA-Leu [K14228]
SaurJH1_R0057: tRNA-Leu [K14228]
SaurJH1_R0013: tRNA-Leu [K14228]
SaurJH1_R0059: tRNA-Leu [K14228]
SaurJH1_R0072: tRNA-Leu [K14228]
SaurJH1_R0060: tRNA-Lys [K14229]
SaurJH1_R0073: tRNA-Lys [K14229]
SaurJH1_R0011: tRNA-Lys [K14229]
SaurJH1_R0053: tRNA-Met [K14230]
SaurJH1_R0036: tRNA-Met [K14230]
SaurJH1_R0048: tRNA-Met [K14230]
SaurJH1_R0052: tRNA-Met [K14230]
SaurJH1_R0034: tRNA-Phe [K14231]
SaurJH1_R0046: tRNA-Phe [K14231]
SaurJH1_R0015: tRNA-Pro [K14232]
SaurJH1_R0055: tRNA-Pro [K14232]
SaurJH1_R0003: tRNA-Ser [K14233]
SaurJH1_R0051: tRNA-Ser [K14233]
SaurJH1_R0049: tRNA-Ser [K14233]
SaurJH1_R0026: tRNA-Ser [K14233]
SaurJH1_R0029: tRNA-Ser [K14233]
SaurJH1_R0010: tRNA-Thr [K14234]
SaurJH1_R0061: tRNA-Thr [K14234]
SaurJH1_R0045: tRNA-Thr [K14234]
SaurJH1_R0043: tRNA-Trp [K14235]
SaurJH1_R0075: tRNA-Tyr [K14236]
SaurJH1_R0044: tRNA-Tyr [K14236]
SaurJH1_R0009: tRNA-Val [K14237]
SaurJH1_R0076: tRNA-Val [K14237]
SaurJH1_R0062: tRNA-Val [K14237]

Name of this pathway: Aminoacyl-tRNA biosynthesis - Staphylococcus aureus subsp. aureus JH1 (MRSA/VSSA)
KEGG pathway sah00970
Class: Genetic Information Processing > Translation
